Glycine, serine and threonine metabolism - Streptococcus thermophilus CNRZ1066
KEGG pathway stc00260
Organism: Streptococcus thermophilus CNRZ1066 (Prokaryotes > Bacteria > Bacilli > Streptococcus)
Genes are placed on KEGG's reference pathway by orthology. The organism may not use every step.
Class: Metabolism > Amino acid metabolism

Threonine biosynthesis, aspartate => homoserine => threonine (module M00018, complete in this genome):
Step 1: L-Aspartate => 4-Phospho-L-aspartate. ATP + L-Aspartate <=> ADP + 4-Phospho-L-aspartate (R00480, EC 2.7.2.4). Catalysed by aspartate kinase: lysC (str0378).
Step 2: 4-Phospho-L-aspartate => L-Aspartate 4-semialdehyde. L-Aspartate 4-semialdehyde + Orthophosphate + NADP+ <=> 4-Phospho-L-aspartate + NADPH + H+ (R02291, EC 1.2.1.11). Catalysed by aspartate-semialdehyde dehydrogenase: asd (str1298).
Step 3: L-Aspartate 4-semialdehyde <=> L-Homoserine. L-Homoserine + NAD+ <=> L-Aspartate 4-semialdehyde + NADH + H+ (R01773, EC 1.1.1.3). Catalysed by homoserine dehydrogenase: hom (str0469). Alternatively: L-Homoserine + NADP+ <=> L-Aspartate 4-semialdehyde + NADPH + H+ (R01775, EC 1.1.1.3). Catalysed by homoserine dehydrogenase: hom.
Step 4: L-Homoserine => O-Phospho-L-homoserine. ATP + L-Homoserine <=> ADP + O-Phospho-L-homoserine (R01771, EC 2.7.1.39). Catalysed by homoserine kinase: thrB (str0470).
Step 5: O-Phospho-L-homoserine => L-Threonine. O-Phospho-L-homoserine + H2O <=> L-Threonine + Orthophosphate (R01466, EC 4.2.3.1). Catalysed by threonine synthase: thrC (str1878).

Serine biosynthesis, glycerate-3P => serine (module M00020, complete in this genome):
Step 1: 3-Phospho-D-glycerate <=> 3-Phosphonooxypyruvate. 3-Phospho-D-glycerate + NAD+ <=> 3-Phosphonooxypyruvate + NADH + H+ (R01513, EC 1.1.1.95). Catalysed by D-3-phosphoglycerate dehydrogenase / 2-oxoglutarate reductase: serA (str1527).
Step 2: 3-Phosphonooxypyruvate <=> O-Phospho-L-serine. O-Phospho-L-serine + 2-Oxoglutarate <=> 3-Phosphonooxypyruvate + L-Glutamate (R04173, EC 2.6.1.52). Catalysed by phosphoserine aminotransferase: serC (str1529).
Step 3: O-Phospho-L-serine => L-Serine. O-Phospho-L-serine + H2O <=> L-Serine + Orthophosphate (R00582, EC 3.1.3.3). Catalysed by phosphoserine phosphatase: serB (str1519).

Further reactions:
- Glycine <=> L-Serine. 5,10-Methylenetetrahydrofolate + Glycine + H2O <=> Tetrahydrofolate + L-Serine (R00945, EC 2.1.2.1). Catalysed by glycine hydroxymethyltransferase: glyA (str0755).
- L-Serine => Pyruvate. L-Serine <=> Pyruvate + Ammonia (R00220, EC 4.3.1.17, 4.3.1.19). Catalysed by L-serine dehydratase: sdaB (str1316), sdaA (str1317); threonine dehydratase: ilvA (str0150).
- Dihydrolipoylprotein => Lipoylprotein. Dihydrolipoylprotein + NAD+ <=> Lipoylprotein + NADH + H+ (R03815, EC 1.8.1.4). Catalysed by dihydrolipoyl dehydrogenase: acoL (str1048).
- L-Allothreonine => L-2-Amino-3-oxobutanoic acid. L-Allothreonine + NADP+ <=> L-2-Amino-3-oxobutanoic acid + NADPH + H+ (R10851, EC 1.1.1.381). Catalysed by 3-hydroxy acid dehydrogenase / malonic semialdehyde reductase: str0704.
- L-Threonine => 2-Oxobutanoate. L-Threonine <=> 2-Oxobutanoate + Ammonia (R00996, EC 4.3.1.19). Catalysed by threonine dehydratase: ilvA.
- L-Serine => L-Tryptophan. L-Serine + Indoleglycerol phosphate <=> L-Tryptophan + D-Glyceraldehyde 3-phosphate + H2O (R02722, EC 4.2.1.20). Catalysed by tryptophan synthase alpha chain: trpA (str1587); tryptophan synthase beta chain: trpB (str1588).
- D-Glycerate => 2-Phospho-D-glycerate. D-Glycerate + ATP <=> 2-Phospho-D-glycerate + ADP (R08572, EC 2.7.1.165). Catalysed by glycerate 2-kinase: grk (str0633).
- 2-Phospho-D-glycerate <=> 3-Phospho-D-glycerate (R01518, EC 5.4.2.11). Catalysed by 2,3-bisphosphoglycerate-dependent phosphoglycerate mutase: gpmA (str1204).

Modules complete in this genome:
- Serine biosynthesis, glycerate-3P => serine (M00020)
- Threonine biosynthesis, aspartate => homoserine => threonine (M00018)
